Lactobacillus paracasei subsp. paracasei Lpp223 (Tjmoutinho/Lactobacillus): Carbon fixation in photosynthetic organisms
Organism: Lacticaseibacillus paracasei subsp. paracasei Lpp223
3 reactions and 5 genes.
The model file names no subsystems; reactions are grouped by the subsystem or pathway that their identifiers have in BiGG, VMH, KEGG or MetaCyc, so a group may be only a fragment of its pathway.

1. Sedoheptulose 1,7-bisphosphate D-glyceraldehyde-3-phosphate-lyase (rxn01334_c), EC 4.1.2.-, 4.1.2.13
   Sedoheptulose 1,7-bisphosphate ⇌ Glycerone-phosphate + D-Erythrose4-phosphate  (cytosol)
   Genes: 1256224_._3_._peg_._2882 or 1256224_._3_._peg_._864

2. Sedoheptulose 1,7-bisphosphate 1-phosphohydrolase (rxn01345_c), EC 3.1.3.11, 3.1.3.37
   H2O + Sedoheptulose 1,7-bisphosphate → Phosphate + Sedoheptulose7-phosphate  (cytosol)
   Genes: 1256224_._3_._peg_._1026

3. D-fructose-6-phosphate D-erythrose-4-phosphate-lyase (adding phosphate; acetyl-phosphate-forming) (rxn00548_c), EC 4.1.2.22
   Phosphate + D-fructose-6-phosphate → H2O + Acetylphosphate + D-Erythrose4-phosphate  (cytosol)
   Genes: 1256224_._3_._peg_._2938 or 1256224_._3_._peg_._740

Genes: 1256224_._3_._peg_._2882, 1256224_._3_._peg_._864, 1256224_._3_._peg_._1026, 1256224_._3_._peg_._2938, 1256224_._3_._peg_._740